Path2Models BMID000000140286: Limonene and pinene degradation
Organism: Treponema brennaborense (strain DSM 12168 / CIP 105900 / DD5/3)
1 reaction and 1 gene.
The model assigns no subsystems; reactions are grouped by the KEGG pathway of their KEGG reaction, so a group may be only a fragment of its pathway. Arrows are two-way because the pipeline did not curate directions.

1. Aldehyde:NAD+ oxidoreductase (MNXR4546_i), EC 1.2.1.3
   H2O + perillyl aldehyde + NAD(+) <=> 2 H(+) + NADH(2-) + perillate  (intracellular)
   Genes: Trebr_2411